997873.77 (emmamglass/PATHGENN), a genome-scale metabolic model of Bacteroides caccae CL03T12C61: subsystems with one or two reactions
The model file names no subsystems; reactions are grouped by the subsystem or pathway that their identifiers have in BiGG, VMH, KEGG or MetaCyc, so a group may be only a fragment of its pathway.
Gene identifiers with a prefix, such as pce:PECL_1143, appear to be sequence matches in KEGG and can belong to other species.

Arachidonic acid metabolism
1. Glutathione: 15-HPETE oxidoreductase (rxn04841_c), EC 1.11.1.9
   2 GSH + 15(S)-HPETE -> H2O + Oxidized glutathione + 15(S)-HETE  (cytosol)
   Genes: pce:PECL_1143 or apm:HIMB5_00006620 or lpy:FIV34_09010 or hdn:Hden_1961 or bcac:CGC64_06635
2. Glutathione: 5-HPETE oxidoreductase (rxn04840_c), EC 1.11.1.9
   5(S)-HPETE + 2 GSH -> 5-HETE + H2O + Oxidized glutathione  (cytosol)
   Genes: pce:PECL_1143 or apm:HIMB5_00006620 or lpy:FIV34_09010 or hdn:Hden_1961 or bcac:CGC64_06635

Glycosphingolipid biosynthesis - ganglio series
1. N-Acetyl-D-galactosaminyl-(N-acetylneuraminyl)-D-galactosyl-D- glucosylceramide N-acetylhexosaminohydrolase (rxn15478_c), EC 3.2.1.52
   GM2 + H2O <-> N-Acetyl-beta-D-galactosamine + GM3  (cytosol)
   Genes: gdj:Gdia_1396 or bcac:CGC64_11190 or bcac:CGC64_06040 or psei:GCE65_03260 or bcac:CGC64_16360 or grs:C7S20_18485 or sor:SOR_1642 or nmk:CHR53_23370 or btho:Btheta7330_04321 or bcac:CGC64_11195 or bcac:CGC64_08295 or bcac:CGC64_17775 or cchv:BTM20_11510 or csep:CP523_04135 or fgg:FSB75_00750 or ark:D6B99_12610

C5-Branched dibasic acid metabolism
1. Itaconate--CoA ligase (ADP-forming) (rxn30152_c), EC 6.2.1.5
   Itaconate + ATP + CoA <-> Itaconyl-CoA + ADP + Phosphate  (cytosol)
   Genes: bcac:CGC64_13285 or bcac:CGC64_13280

beta-alanine biosynthesis II
1. Propionate--Coa Ligase (rxn28089_c), EC 6.2.1.1, 6.2.1.17
   ATP + CoA + Propionate -> AMP + Propionyl-CoA + PPi + H+  (cytosol)
   Genes: bcac:CGC64_05675 or rch:RUM_09930

Kdo transfer to lipid IVA III (Chlamydia)
1. Cmp-3-Deoxy-D-Manno-Oct-2-Ulosonate:(Kdo)2-Lipid Iva 3-Deoxy-D-Manno-Oct-2-Ulosonate Transferase [(2->8) Glycosidic Bond-Forming] (rxn16607_c), EC 2.4.99.14
   CMP-KDO + kdo2-lipid iva <-> Kdo3-lipid IVA + CMP + H+  (cytosol)
   Genes: hor:Hore_18890 or bcac:CGC64_01940

Ether lipid metabolism
1. R07385 (rxn33140_c), EC 3.1.4.4
   Plasmenylethanolamine + H2O <-> Aminoethanol + 2-Acyl-1-(1-alkenyl)-sn-glycero-3-phosphate + H+  (cytosol)
   Genes: pfg:AB870_00235

lactose degradation II
1. 3-Ketolactose Hydrolase (rxn38162_c), EC 3.2.1.23
   3-Ketolactose + H2O <-> 3-Keto-beta-D-galactose + beta-D-Glucose  (cytosol)
   Genes: orh:Ornrh_0591 or bcac:CGC64_07470 or bcac:CGC64_03515 or ahe:Arch_1292 or fgg:FSB75_17425 or bcac:CGC64_16355 or bcac:CGC64_16105 or alus:STSP2_02529 or csto:CGC58_06395 or bcac:CGC64_04240 or bth:BT_0993 or pmw:B2K_29645 or pbk:Back11_57910 or bcac:CGC64_06895 or pbu:L21SP3_02172 or bcac:CGC64_02935 or tth:TT_P0220 or alus:STSP2_02465 or lyj:FKV23_15025 or bcac:CGC64_09270 or fcm:BIW12_07185 or bcac:CGC64_08655 or bcac:CGC64_01000 or bcac:CGC64_03275 or bcac:CGC64_07215

Limonene and pinene degradation
1. 4-isopropenyl-7-methyloxepan-2-one lactonohydrolase (rxn14136_c), EC 3.1.1.83
   (4S,7R)-4-Isopropenyl-7-methyl-2-oxo-oxepanone + H2O -> (3S)-6-Hydroxy-3-isopropenyl-heptanoate + H+  (cytosol)
   Genes: lmoi:VV02_08280
2. Perillyl-alcohol:NAD+ oxidoreductase (rxn02772_c), EC 1.1.1.144
   Perillyl alcohol + NAD <-> Perillaldehyde + NADH + H+  (cytosol)
   Genes: ag:AAC25032

Caprolactam degradation
1. epsilon-Caprolactone lactonohydrolase (rxn02663_c), EC 3.1.1.-, 3.1.1.17
   2-Oxepanone + H2O -> 6-Hydroxyhexanoate + H+  (cytosol)
   Genes: lmoi:VV02_08280 or psl:Psta_4204 or boh:AKI39_09220
2. N-cyclohexylformamide hydro-lyase (rxn04023_c), EC 4.2.1.103
   N-Cyclohexylformamide + H+ <-> Cyclohexyl isocyanide + H2O  (cytosol)
   Genes: atp:ATR_0560

enterobacterial common antigen biosynthesis
1. Udp-N-Acetyl-D-Glucosamine:Undecaprenyl-Phosphate N-Acetyl-D-Glucosamine Phosphotransferase (rxn08040_c), EC 2.7.8.33
   UDP-N-acetylglucosamine + Undecaprenylphosphate <-> Undecaprenyl diphospho N-acetyl-glucosamine + UMP  (cytosol)
   Genes: ego:BBD34_05865 or gur:Gura_3046 or ffa:FFWV33_16615

Butirosin and neomycin biosynthesis
1. FMNH2:NAD+ oxidoreductase (rxn03974_c), EC 1.5.1.-, 1.5.1.29, 1.5.1.39
   FMNH2 + NAD <-> FMN + NADH + H+  (cytosol)
   Genes: psil:PMA3_18105 or mpi:Mpet_2012
2. FMN reductase (rxn13939_c), EC 1.5.1.-, 1.5.1.29, 1.5.1.38
   NADPH + FMN + H+ <-> NADP + FMNH2  (cytosol)
   Genes: vit:ADP71_26750 or bcae:A4V03_13825 or mpi:Mpet_2012

4-hydroxyphenylacetate degradation
1. 4-Hydroxy-2-Oxo-Heptandioate Succinate Semialdehyde-Lyase (Pyruvate-Forming) (rxn01202_c), EC 4.1.2.-, 4.1.2.52
   4-Hydroxy-2-ketopimelate <-> Pyruvate + 4-Oxobutanoate  (cytosol)
   Genes: ock:EXM22_17215

dTDP-3-acetamido-alpha-D-fucose biosynthesis
1. Dtdp-4-Dehydro-6-Deoxy-Alpha-D-Glucopyranose:Dtdp-3-Dehydro-6-Deoxy-Alpha-D-Galactopyranose Isomerase (rxn16742_c), EC 5.3.2.3
   dTDP-4-oxo-6-deoxy-D-glucose <-> TDP-3-keto-6-deoxy--alphaD-galactose  (cytosol)
   Genes: ag:AAS55720
2. Dtdp-3-Amino-3,6-Dideoxy-Alpha-D-Galactopyranose:2-Oxoglutarate Aminotransferase (rxn16665_c), EC 2.6.1.90
   dTDP-3-amino-3,6-dideoxy-alpha-D-galactopyranose + 2-Oxoglutarate <-> TDP-3-keto-6-deoxy--alphaD-galactose + L-Glutamate  (cytosol)
   Genes: ag:AAS55722

superpathway of seleno-compound metabolism
1. O3-Acetyl-L-serine acetate-lyase (adding hydrogen sulfide) (rxn35480_c), EC 2.5.1.47
   O-Acetyl-L-serine + Selenide <-> Selenocysteine + Acetate  (cytosol)
   Genes: bcac:CGC64_03230 or pfla:Pflav_073950 or bcac:CGC64_17175

N-Glycan biosynthesis
1. GDPmannose:dolichyl-phosphate O-beta-D-mannosyltransferase (rxn05918_c), EC 2.4.1.83
   Dolichyl phosphate + H+ + GDP-mannose <-> Dolichyl phosphate D-mannose + GDP  (cytosol)
   Genes: bcac:CGC64_10070 or gsu:GSU1789 or mmq:MmarC5_1627
2. Dolichyl-phosphate beta-glucosyltransferase (rxn31867_c), EC 2.4.1.117
   UDP-glucose + H+ + Dolichyl phosphate <-> Dolichyl beta-D-glucosyl phosphate + UDP  (cytosol)
   Genes: ttr:Tter_0104

molybdenum cofactor biosynthesis
1. Adenylyl-Molybdopterin:Molybdate Molybdate Transferase (Amp-Forming) (rxn16583_c), EC 2.10.1.1
   Molybdate + 5'-O-{[({[(5aR,8R,9aR)-2-amino-4-oxo-6-sulfanyl-7-sulfido-3,5,5a,8,9a,10-hexahydro-4H-pyrano[3,2-g]pteridin-8-yl]methoxy}phosphinato)oxy]phosphinato}adenosine + H+ <-> Mo-molybdopterin + H2O + AMP  (cytosol)
   Genes: aai:AARI_04680

Cyanoamino acid metabolism
1. (R)-Prunasin beta-D-glucohydrolase (rxn15343_c), EC 3.2.1.118
   H2O + (R)-Prunasin <-> Mandelonitrile + ALPHA-D-GLUCOSE  (cytosol)
   Genes: bcac:CGC64_03220 or bis:DXK01_002960 or salh:HMF8227_00894 or bcac:CGC64_08345 or bcac:CGC64_08385 or ttu:TERTU_3750 or bcac:CGC64_05095
2. amygdalin beta-glucosidase (rxn15387_c), EC 3.2.1.117
   (R)-Prunasin + ALPHA-D-GLUCOSE <-> (R)-Amygdalin + H2O  (cytosol)
   Genes: bcac:CGC64_03220 or bis:DXK01_002960 or salh:HMF8227_00894 or bcac:CGC64_08345 or bcac:CGC64_08385 or ttu:TERTU_3750 or bcac:CGC64_05095

Phenylpropanoid biosynthesis
1. Beta-D-Glucosyl-2-Coumarinate Glucohydrolase (rxn33569_c), EC 3.2.1.21
   beta-D-Glucosyl-2-coumarinate + H2O <-> 2-Coumarinate + beta-D-Glucose  (cytosol)
   Genes: bcac:CGC64_03220 or bis:DXK01_002960 or salh:HMF8227_00894 or bcac:CGC64_08345 or bcac:CGC64_08385 or ttu:TERTU_3750 or bcac:CGC64_05095
2. S-Adenosyl-L-Methionine:Caffeoyl-Coa 3-O-Methyltransferase (rxn33703_c), EC 2.1.1.104
   5-Hydroxyferuloyl-CoA + S-Adenosyl-L-methionine <-> Sinapoyl-CoA + S-Adenosyl-homocysteine + H+  (cytosol)
   Genes: bcac:CGC64_02630

Carbon fixation in photosynthetic organisms
1. Transketolase, Putative (rxn31366_c), EC 2.2.1.1
   D-fructose-6-phosphate + Glyceraldehyde3-phosphate <-> D-Xylulose5-phosphate + D-Erythrose4-phosphate  (cytosol)
   Genes: bcac:CGC64_10315
2. Sedoheptulose 1,7-Bisphosphate D-Glyceraldehyde-3-Phosphate-Lyase (rxn31868_c), EC 4.1.2.-, 4.1.2.13
   Glycerone-phosphate + D-Erythrose4-phosphate <-> Sedoheptulose 1,7-bisphosphate  (cytosol)
   Genes: bcac:CGC64_16405 or btho:Btheta7330_01634 or bcac:CGC64_16680

Biosynthesis of unsaturated fatty acids
1. rxn07573 (rxn07573_c), EC 1.1.1.-
   3-Oxostearoyl-CoA + NADPH + H+ <-> 3-Hydroxystearoyl-CoA + NADP  (cytosol)
   Genes: dwd:DSCW_59070 or sphe:GFH32_08555 or aalg:AREALGSMS7_02919 or psor:RSJ16_11245 or bcac:CGC64_05755 or dwd:DSCW_59060

Chloroalkane and chloroalkene degradation
1. Reduced Ferredoxin:Acetylene Oxidoreductase (Atp-Hydrolysing) (rxn06926_c), EC 1.18.6.1
   Ethyne + H2O + ATP + H+ + Reducedferredoxin <-> Ethylene + ADP + Phosphate + Oxidizedferredoxin  (cytosol)
   Genes: mvn:Mevan_1152 or mmai:sS8_5465 or mpur:MARPU_03080
2. cis-3-Chloro-2-propene-1-ol:NAD+ oxidoreductase (rxn14089_c), EC 1.1.1.1
   cis-3-Chloro-2-propene-1-ol + NAD <-> cis-3-Chloroallyl aldehyde + NADH + H+  (cytosol)
   Genes: bfr:BF1290

D-Alanine metabolism
1. ALAR (rxn38030_c), EC 5.1.1.1
   L-Alanine <-> D-Alanine  (cytosol)
   Genes: aps:CFPG_122
2. ALAALAr (rxn38070_c), EC 6.3.2.4
   2 D-Alanine + ATP -> Ala-Ala + ADP + Phosphate + H+  (cytosol)
   Genes: bcac:CGC64_05440 or hhy:Halhy_2387

superpathway of (Kdo)2-lipid A biosynthesis
1. D-Arabinose-5-Phosphate Aldose-Ketose-Isomerase (rxn32044_c), EC 5.3.1.13
   D-Ribulose5-phosphate <-> D-Arabinose5-phosphate  (cytosol)
   Genes: bcac:CGC64_04055

Penicillin and cephalosporin biosynthesis
1. Cephalosporin-C acetylhdrolase (rxn02196_c), EC 3.1.1.41
   Cephalosporin C + H2O <-> Deacetylcephalosporin C + Acetate + H+  (cytosol)
   Genes: ock:EXM22_01725 or rti:DC20_01145

Fatty acid elongation
1. Palmitoyl-Coa Deacylase (rxn20503_c), EC 3.1.2.2, 3.1.2.22
   H2O + Palmitoyl-CoA -> CoA + H+ + Palmitate  (cytosol)
   Genes: cyb:CYB_0112

Xylene degradation
1. 4-Methylcatechol:oxygen 2,3-oxidoreductase(decyclizing) (rxn03607_c), EC 1.13.11.2
   4-Methylcatechol + O2 -> 2-Hydroxy-5-methyl-cis,cis-muconic semialdehyde + H+  (cytosol)
   Genes: sdj:NCTC13534_00262
2. 3-Methylcatechol:oxygen 2,3-oxidoreductase(decyclizing) (rxn02861_c), EC 1.13.11.2
   O2 + 3-Methylcatechol -> 2-Hydroxy-6-oxo-hept-2,4-dienoate + H+  (cytosol)
   Genes: sdj:NCTC13534_00262

Lysine degradation
1. L-Lysine 2,3-aminomutase (rxn00321_c), EC 5.4.3.2
   L-Lysine <-> L-beta-Lysine  (cytosol)
   Genes: bcac:CGC64_08570

Tryptophan metabolism
1. 2-Aminomuconate Aminohydrolase (rxn02743_c), EC 3.5.99.5
   o-Aminomuconate + H2O -> 4-Oxalocrotonate + NH3  (cytosol)
   Genes: sufl:FIL70_14010
2. Indole Acetamide Hydrolase (rxn38702_c), EC 3.5.1.4
   Indole-3-acetamide + H2O -> Indoleacetate + NH3  (cytosol)
   Genes: lagg:B0E33_10030 or vei:Veis_0353

cyanate degradation
1. Carbonic acid hydro-lyase (rxn37640_c), EC 4.2.1.1
   H+ + H2CO3 <-> H2O + CO2  (cytosol)
   Genes: alg:AQULUS_11450 or bcac:CGC64_16640

pyruvate fermentation to acetate and lactate I
1. Pyruvate Dehydrogenase (rxn30418_c), EC 1.2.1.-, 1.2.1.M10, 1.2.4.1
   NAD + CoA + Pyruvate <-> NADH + CO2 + Acetyl-CoA  (cytosol)
   Genes: bcac:CGC64_10205 or bcac:CGC64_03615

superpathway of cytosolic glycolysis (plants), pyruvate dehydrogenase and TCA cycle
1. 2-Oxoglutarate dehydrogenase complex (rxn17745_c), EC 1.2.1.M9, 1.2.4.2, 1.8.1.4
   NAD + CoA + 2-Oxoglutarate <-> NADH + CO2 + Succinyl-CoA  (cytosol)
   Genes: bcac:CGC64_10205 or bcac:CGC64_10215 or bcac:CGC64_03615

Biosynthesis of ansamycins
1. 1-deoxy-1-imino-D-erythrose 4-phosphate synthase (rxn38499_c), EC 2.2.1.1
   Aminofructose 6-phosphate + ribose-5-phosphate <-> Iminoerythrose 4-phosphate + Sedoheptulose7-phosphate  (cytosol)
   Genes: bcac:CGC64_10315

Polycyclic aromatic hydrocarbon degradation
1. Cis-4,5-Dihydroxycyclohexa-1(6),2-Diene-1,2-Dicarboxylate:Nad+ Oxidoreductase (rxn03587_c), EC 1.3.1.64
   Phthalate-4,5-cis-dihydrodiol + NAD -> 4,5-Dihydroxyphthalate + NADH + H+  (cytosol)
   Genes: sphj:BSL82_13975

Metabolism of xenobiotics by cytochrome P450
1. Trichloroethanol:NAD+ oxidoreductase (rxn32682_c), EC 1.1.1.1
   Chloral hydrate + NADH + H+ <-> Trichloroethanol + H2O + NAD  (cytosol)
   Genes: bfr:BF1290

Naphthalene degradation
1. Alcohol:Nad+ Oxidoreductase (rxn31891_c), EC 1.1.1.1
   (2-Naphthyl)methanol + NAD <-> 2-Naphthaldehyde + NADH + H+  (cytosol)
   Genes: bfr:BF1290
2. 1-Hydroxymethylnaphthalene:Nad+ Oxidoreductase (rxn04726_c), EC 1.1.1.1
   1-Naphthalenemethanol + NAD <-> 1-Naphthaldehyde + NADH + H+  (cytosol)
   Genes: bfr:BF1290

Biosynthesis of type II polyketide products
1. R09354 (rxn16195_c)
   Plicamycin -> 4'-keto-mithramycin + 2 H+  (cytosol)
   Genes: ag:CAK50787

iron reduction and absorption
1. RXN-9458.ce (rxn25583_c)
   2 Fe2+ [extracellular] -> 2 Fe2+ [cytosol]

superpathway of fatty acid biosynthesis initiation (E. coli)
1. Malonyl-[Acyl-Carrier-Protein] Carboxy-Lyase (rxn08861_c), EC 2.3.1.-, 2.3.1.41, 4.1.1.-
   Malonyl-acyl-carrierprotein- -> CO2 + Acetyl-ACP  (cytosol)